A KEGG organism pathway
Organism: Chitinimonas arctica (Prokaryotes > Bacteria > Betaproteobacteria > Chitinimonas) (part 5 of 7)
Derived from the reference map by orthology, which does not show that the pathway is active here.

## Reaction sequence 86 (genes listed for only part of it)
3. D-glycero-alpha-D-manno-Heptose 1,7-bisphosphate <=> D-glycero-alpha-D-manno-Heptose 1-phosphate. D-glycero-alpha-D-manno-Heptose 1,7-bisphosphate + H2O <=> D-glycero-alpha-D-manno-Heptose 1-phosphate + Orthophosphate (R09771, EC 3.1.3.83). Catalysed by D-glycero-D-manno-heptose 1,7-bisphosphate phosphatase: gmhB.
4. D-glycero-alpha-D-manno-Heptose 1-phosphate <=> GDP-D-glycero-alpha-D-manno-heptose. Reaction R09772. No gene is listed for this step.

## Further reactions
* 3-Oxopropanoate <=> 3-Hydroxypropanoate. 3-Hydroxypropanoate + NADP+ <=> 3-Oxopropanoate + NADPH + H+ (R09289, EC 1.1.1.-). Catalysed by 3-hydroxypropanoate dehydrogenase: FNU76_17280; 3-hydroxy acid dehydrogenase / malonic semialdehyde reductase: FNU76_13920.
* 3-Hydroxypropionyl-CoA <=> Propenoyl-CoA. 3-Hydroxypropionyl-CoA <=> Propenoyl-CoA + H2O (R03045, EC 4.2.1.17). Catalysed by 3-hydroxyacyl-CoA dehydrogenase / enoyl-CoA hydratase / 3-hydroxybutyryl-CoA epimerase: FNU76_07380.
* 3-Oxo-OPC8-CoA <=> OPC6-CoA. OPC6-CoA + Acetyl-CoA <=> CoA + 3-Oxo-OPC8-CoA (R07891, EC 2.3.1.16). Catalysed by acetyl-CoA acyltransferase: FNU76_20565.
* 3-Oxo-OPC6-CoA <=> OPC4-CoA. OPC4-CoA + Acetyl-CoA <=> CoA + 3-Oxo-OPC6-CoA (R07895, EC 2.3.1.16). Catalysed by acetyl-CoA acyltransferase: FNU76_20565.
* 3-Oxo-OPC4-CoA <=> (+)-7-Isojasmonic acid CoA. (+)-7-Isojasmonic acid CoA + Acetyl-CoA <=> CoA + 3-Oxo-OPC4-CoA (R07899, EC 2.3.1.16). Catalysed by acetyl-CoA acyltransferase: FNU76_20565.
* Acetoacetyl-CoA <=> (R)-3-Hydroxybutanoyl-CoA. (R)-3-Hydroxybutanoyl-CoA + NADP+ <=> Acetoacetyl-CoA + NADPH + H+ (R01977, EC 1.1.1.36). Catalysed by acetoacetyl-CoA reductase: phbB (FNU76_01055).
* 2-Oxoglutarate <=> L-Glutamate. L-Glutamate + NADP+ + H2O <=> 2-Oxoglutarate + Ammonia + NADPH + H+ (R00248, EC 1.4.1.13). Catalysed by glutamate synthase (NADPH) large chain: gltB (FNU76_14270); glutamate synthase (NADPH) small chain: FNU76_14275.
* D-Erythrose 4-phosphate + Glycerone phosphate <=> Sedoheptulose 1,7-bisphosphate. Sedoheptulose 1,7-bisphosphate <=> Glycerone phosphate + D-Erythrose 4-phosphate (R01829, EC 4.1.2.13). Catalysed by fructose-bisphosphate aldolase, class II: FNU76_11430.
* 5'-Methylthioadenosine <=> S-Methyl-5-thio-D-ribose 1-phosphate. 5'-Methylthioadenosine + Orthophosphate <=> Adenine + S-Methyl-5-thio-D-ribose 1-phosphate (R01402, EC 2.4.2.28). Catalysed by purine-nucleoside/S-methyl-5'-thioadenosine phosphorylase / adenosine deaminase: pgeF.
* Uroporphyrinogen III <=> Precorrin 2. 2 S-Adenosyl-L-methionine + Uroporphyrinogen III <=> 2 S-Adenosyl-L-homocysteine + Precorrin 2 (R03194, EC 2.1.1.107). Catalysed by uroporphyrin-III C-methyltransferase: cobA (FNU76_05855), cobA (FNU76_22795); uroporphyrinogen III methyltransferase / synthase: FNU76_08775.
* Sirohydrochlorin <=> Cobalt-sirohydrochlorin. Sirohydrochlorin + Cobalt ion <=> Cobalt-sirohydrochlorin + 2 H+ (R05807, EC 4.99.1.3). Catalysed by sirohydrochlorin cobaltochelatase: FNU76_14005.
* Geranylgeranyl diphosphate <=> Prephytoene diphosphate. 2 Geranylgeranyl diphosphate <=> Diphosphate + Prephytoene diphosphate (R02065, EC 2.5.1.32). Catalysed by 15-cis-phytoene synthase: hpnD (FNU76_18455).
* Prephytoene diphosphate <=> 15-cis-Phytoene. Prephytoene diphosphate <=> Diphosphate + 15-cis-Phytoene (R04218, EC 2.5.1.32). Catalysed by 15-cis-phytoene synthase: hpnD.
* trans-Anhydromevalonate 5-phosphate <=> Isopentenyl phosphate. trans-Anhydromevalonate 5-phosphate <=> Isopentenyl phosphate + CO2 (R12895, EC 4.1.1.126). Catalysed by flavin prenyltransferase: FNU76_08570.
* 5-Oxopentanoate <=> Glutarate. 5-Oxopentanoate + NAD+ + H2O <=> Glutarate + NADH + H+ (R02401, EC 1.2.1.20). Catalysed by succinate-semialdehyde dehydrogenase / glutarate-semialdehyde dehydrogenase: gabD.
* Glutarate <=> Glutaryl-CoA. Glutarate + Succinyl-CoA <=> Glutaryl-CoA + Succinate (R13035, EC 2.8.3.-). Catalysed by glutaryl-CoA transferase: FNU76_07050.
* Glutaryl-CoA <=> Crotonoyl-CoA. Glutaryl-CoA + Electron-transferring flavoprotein <=> Crotonoyl-CoA + Reduced electron-transferring flavoprotein + CO2 (R02488, EC 1.3.8.6). Catalysed by glutaryl-CoA dehydrogenase: FNU76_07045.
* Chorismate <=> Isochorismate (R01717, EC 5.4.4.2). Catalysed by isochorismate synthase: dhbC (FNU76_20200).
* L-Lysine <=> D-Lysine (R00460, EC 5.1.1.10). Catalysed by amino-acid racemase: FNU76_23035.
* L-2-Aminoadipate 6-semialdehyde <=> L-2-Aminoadipate (R13037). Catalysed by L-aminoadipate-semialdehyde dehydrogenase: FNU76_21450.
* L-2-Aminoadipate <=> 2-Oxoadipate. L-2-Aminoadipate + 2-Oxoglutarate <=> 2-Oxoadipate + L-Glutamate (R01939, EC 2.6.1.39). Catalysed by 2-aminoadipate transaminase: FNU76_19980.
* 2-Phosphoglycolate <=> Glycolate. 2-Phosphoglycolate + H2O <=> Glycolate + Orthophosphate (R01334, EC 3.1.3.18). Catalysed by phosphoglycolate phosphatase: FNU76_02205, FNU76_18525.
* Glyoxylate + L-Glutamate <=> 2-Oxoglutarate + Glycine. Glycine + 2-Oxoglutarate <=> Glyoxylate + L-Glutamate (R00372, EC 2.6.1.-). Catalysed by 2-aminoadipate transaminase: FNU76_19980.
* Glyoxylate <=> Glycine. L-Alanine + Glyoxylate <=> Pyruvate + Glycine (R00369, EC 2.6.1.-). Catalysed by 2-aminoadipate transaminase: FNU76_19980.
* 4-Methoxy-2,2'-bipyrrole-5-carbaldehyde + 2-Methyl-3-n-amyl-pyrrole <=> Prodigiosin. 4-Methoxy-2,2'-bipyrrole-5-carbaldehyde + 2-Methyl-3-n-amyl-pyrrole + ATP <=> Prodigiosin + ADP + Orthophosphate (R11662). Catalysed by prodigiosin/undecylprodigiosin synthetase: FNU76_06075.
* Demethylmenaquinol <=> Menaquinol. Demethylmenaquinol + S-Adenosyl-L-methionine <=> Menaquinol + S-Adenosyl-L-homocysteine (R09736, EC 2.1.1.163). Catalysed by demethylmenaquinone methyltransferase / 2-methoxy-6-polyprenyl-1,4-benzoquinol methylase: ubiE.
* Cob(II)yrinate a,c diamide <=> Adenosyl cobyrinate a,c diamide. 2 ATP + 2 Cob(II)yrinate a,c diamide + [Reduced NADPH---hemoprotein reductase] <=> 2 Triphosphate + 2 Adenosyl cobyrinate a,c diamide + [Oxidized NADPH---hemoprotein reductase] (R12184, EC 2.5.1.17). Catalysed by cob(I)alamin adenosyltransferase: FNU76_07375.
* Adenosyl cobyrinate hexaamide <=> Adenosyl cobinamide. ATP + Adenosyl cobyrinate hexaamide + (R)-1-Aminopropan-2-ol <=> ADP + Orthophosphate + Adenosyl cobinamide (R07302, EC 6.3.1.10). Catalysed by adenosylcobinamide-phosphate synthase: FNU76_15385.
* Adenosyl cobyrinate hexaamide <=> Adenosyl cobinamide phosphate. Adenosyl cobyrinate hexaamide + D-1-Aminopropan-2-ol O-phosphate + ATP <=> Adenosyl cobinamide phosphate + ADP + Orthophosphate (R06529, EC 6.3.1.10). Catalysed by adenosylcobinamide-phosphate synthase: FNU76_15385.
* Phenylacetyl-CoA <=> 2-(1,2-Epoxy-1,2-dihydrophenyl)acetyl-CoA. Phenylacetyl-CoA + Oxygen + NADPH + H+ <=> 2-(1,2-Epoxy-1,2-dihydrophenyl)acetyl-CoA + H2O + NADP+ (R09838, EC 1.14.13.149). Catalysed by ring-1,2-phenylacetyl-CoA epoxidase subunit PaaD: FNU76_01780.
* 5-Carboxy-2-pentenoyl-CoA <=> (3S)-3-Hydroxyadipyl-CoA. 5-Carboxy-2-pentenoyl-CoA + H2O <=> (3S)-3-Hydroxyadipyl-CoA (R06942, EC 4.2.1.17). Catalysed by 3-hydroxyacyl-CoA dehydrogenase / enoyl-CoA hydratase / 3-hydroxybutyryl-CoA epimerase: FNU76_07380.
* (3S)-3-Hydroxyadipyl-CoA <=> 3-Oxoadipyl-CoA. (3S)-3-Hydroxyadipyl-CoA + NAD+ <=> 3-Oxoadipyl-CoA + NADH + H+ (R06941, EC 1.1.1.157, 1.1.1.35). Catalysed by 3-hydroxybutyryl-CoA dehydrogenase: FNU76_21655; 3-hydroxyacyl-CoA dehydrogenase / enoyl-CoA hydratase / 3-hydroxybutyryl-CoA epimerase: FNU76_07380.
* 3-Oxoadipyl-CoA <=> Succinyl-CoA. Succinyl-CoA + Acetyl-CoA <=> CoA + 3-Oxoadipyl-CoA (R00829, EC 2.3.1.16). Catalysed by acetyl-CoA acyltransferase: FNU76_20565.
* Coproporphyrin III <=> Fe-coproporphyrin III. Fe-coproporphyrin III + 2 H+ <=> Coproporphyrin III + Fe2+ (R11329, EC 4.99.1.9). Catalysed by protoporphyrin/coproporphyrin ferrochelatase: FNU76_14200.
* Oxaloacetate <=> L-Aspartate. L-Aspartate + 2-Oxoglutarate <=> Oxaloacetate + L-Glutamate (R00355, EC 2.6.1.1). Catalysed by aspartate aminotransferase: FNU76_16710; aspartate aminotransferase: FNU76_04530.
* Pyruvate <=> L-Alanine. L-Alanine + 2-Oxoglutarate <=> Pyruvate + L-Glutamate (R00258, EC 2.6.1.2). Catalysed by alanine-synthesizing transaminase: FNU76_16260.
* Anthraniloyl-CoA <=> 2-Methylquinolin-4-ol. Anthraniloyl-CoA + 2 Malonyl-CoA <=> 2-Methylquinolin-4-ol + 3 CO2 + 3 CoA (R12049, EC 2.3.1.-). Catalysed by acyl carrier protein: FNU76_16420, FNU76_16425, acpP (FNU76_16890).
* Indoleglycerol phosphate <=> Indole. Indoleglycerol phosphate <=> Indole + D-Glyceraldehyde 3-phosphate (R02340, EC 4.2.1.20). Catalysed by tryptophan synthase alpha chain: FNU76_02630; tryptophan synthase beta chain: trpB.
* Acetate <=> Acetyl phosphate. ATP + Acetate <=> ADP + Acetyl phosphate (R00315, EC 2.7.2.1). Catalysed by acetate kinase: FNU76_04200.
* Acetate <=> Acetyl-CoA. ATP + Acetate + CoA <=> AMP + Diphosphate + Acetyl-CoA (R00235, EC 6.2.1.1). Catalysed by acetyl-CoA synthetase: acs (FNU76_13990).
* 5,10-Methylenetetrahydrofolate <=> 5-Methyltetrahydrofolate. 5-Methyltetrahydrofolate + NAD+ <=> 5,10-Methylenetetrahydrofolate + NADH + H+ (R07168, EC 1.5.1.54). Catalysed by methylenetetrahydrofolate reductase (NADH): metF (FNU76_12525).
* Thiamin monophosphate <=> Thiamine. Thiamin monophosphate + H2O <=> Thiamine + Orthophosphate (R02135, EC 3.1.3.100). Catalysed by ribosome biogenesis GTPase / thiamine phosphate phosphatase: rsgA (FNU76_16085), rsgA (FNU76_19440).
* L-Tryptophan <=> Tryptamine. L-Tryptophan <=> Tryptamine + CO2 (R00685, EC 4.1.1.105, 4.1.1.28). Catalysed by aromatic-L-amino-acid/L-tryptophan decarboxylase: FNU76_12475.
* UDP-N-acetyl-alpha-D-glucosamine <=> UDP-2-acetamido-2,6-dideoxy-beta-L-arabino-hexos-4-ulose. UDP-N-acetyl-alpha-D-glucosamine <=> UDP-2-acetamido-2,6-dideoxy-beta-L-arabino-hexos-4-ulose + H2O (R09697, EC 4.2.1.115). Catalysed by UDP-N-acetylglucosamine 4,6-dehydratase: pseB (FNU76_22440).
* UDP-N-acetyl-alpha-D-glucosamine <=> UDP-2-acetamido-4-dehydro-2,6-dideoxyglucose. UDP-N-acetyl-alpha-D-glucosamine <=> UDP-2-acetamido-4-dehydro-2,6-dideoxyglucose + H2O (R10266, EC 4.2.1.135). Catalysed by UDP-N-acetylglucosamine 4,6-dehydratase: FNU76_04745.
* 2-trans,6-trans-Farnesal <=> Farnesoic acid. 2-trans,6-trans-Farnesal + NAD+ + H2O <=> Farnesoic acid + NADH + H+ (R08146, EC 1.2.1.3). Catalysed by aldehyde dehydrogenase (NAD+): FNU76_16185.
* Undecaprenyl phosphate alpha-L-Ara4FN <=> Undecaprenyl phosphate alpha-L-Ara4N. Undecaprenyl phosphate alpha-L-Ara4FN + H2O <=> Undecaprenyl phosphate alpha-L-Ara4N + Formate (R07662, EC 3.5.1.-). Catalysed by undecaprenyl phosphate-alpha-L-ara4FN deformylase: FNU76_02150.
* L-Threonine <=> 2-Oxobutanoate. L-Threonine <=> 2-Oxobutanoate + Ammonia (R00996, EC 4.3.1.19). Catalysed by threonine dehydratase: ilvA (FNU76_13500).
* (Gal)1 (GlcNAc)2 (S)1 <=> (Gal)1 (GlcNAc)1 (S)1. G13074 + H2O <=> G01391 + N-Acetyl-D-glucosamine (R07809, EC 3.2.1.52). Catalysed by hexosaminidase: FNU76_00650.
* (Gal)1 (GlcNAc)2 (S)2 <=> (Gal)1 (GlcNAc)1 (S)1. G13073 + H2O <=> G01391 + N-Acetyl-D-glucosamine 6-sulfate (R07810, EC 3.2.1.52). Catalysed by hexosaminidase: FNU76_00650.
* 7,8-Dihydroneopterin 3'-triphosphate <=> 6-Pyruvoyltetrahydropterin. 7,8-Dihydroneopterin 3'-triphosphate <=> 6-Pyruvoyltetrahydropterin + Triphosphate (R04286, EC 4.2.3.12). Catalysed by 6-pyruvoyltetrahydropterin/6-carboxytetrahydropterin synthase: FNU76_08670.
* L-Tyrosine <=> Tyramine. L-Tyrosine <=> Tyramine + CO2 (R00736, EC 4.1.1.28). Catalysed by aromatic-L-amino-acid/L-tryptophan decarboxylase: FNU76_12475.
* Ammonia <=> L-Glutamine. ATP + L-Glutamate + Ammonia <=> ADP + Orthophosphate + L-Glutamine (R00253, EC 6.3.1.2). Catalysed by glutamine synthetase: FNU76_05315, glnA (FNU76_13185), FNU76_16205.
* Pseudaminic acid <=> CMP-pseudaminic acid. Pseudaminic acid + CTP <=> CMP-pseudaminic acid + Diphosphate (R09843, EC 2.7.7.81). Catalysed by pseudaminic acid cytidylyltransferase: pseF (FNU76_22525).
* (2R)-3-Sulfolactate <=> 3-Sulfopyruvate. (2R)-3-Sulfolactate + NAD+ <=> 3-Sulfopyruvate + NADH + H+ (R07136, EC 1.1.1.37). Catalysed by malate dehydrogenase: FNU76_20795.
* L-2-Aminoadipate <=> LysW-gamma-L-alpha-aminoadipate. L-2-Aminoadipate + alpha-Aminoadipate carrier protein LysW + ATP <=> LysW-gamma-L-alpha-aminoadipate + ADP + Orthophosphate (R09775, EC 6.3.2.43). Catalysed by [lysine-biosynthesis-protein LysW]---L-2-aminoadipate ligase: FNU76_03420.
* LysW-gamma-L-alpha-aminoadipyl 6-phosphate <=> LysW-gamma-L-alpha-aminoadipate 6-semialdehyde. LysW-gamma-L-alpha-aminoadipyl 6-phosphate + NADPH + H+ <=> LysW-gamma-L-alpha-aminoadipate 6-semialdehyde + NADP+ + Orthophosphate (R09777, EC 1.2.1.103). Catalysed by [amino group carrier protein]-6-phospho-L-2-aminoadipate/5-phospho-L-glutamate reductase: argC (FNU76_03415).
* Propanoyl-CoA <=> Propenoyl-CoA. Electron-transferring flavoprotein + Propanoyl-CoA <=> Reduced electron-transferring flavoprotein + Propenoyl-CoA (R04432, EC 1.3.8.1). Catalysed by butyryl-CoA dehydrogenase: FNU76_05685.
* 3-Oxopropanoate <=> Acetyl-CoA. 3-Oxopropanoate + CoA + NAD+ <=> Acetyl-CoA + CO2 + NADH + H+ (R00705, EC 1.2.1.18, 1.2.1.27). Catalysed by malonate-semialdehyde dehydrogenase (acetylating) / methylmalonate-semialdehyde dehydrogenase: FNU76_16020, FNU76_18065.
* 3-Oxopropanoate <=> Acetyl-CoA. 3-Oxopropanoate + CoA + NADP+ <=> Acetyl-CoA + CO2 + NADPH + H+ (R00706, EC 1.2.1.18). Catalysed by malonate-semialdehyde dehydrogenase (acetylating) / methylmalonate-semialdehyde dehydrogenase: FNU76_16020, FNU76_18065.
* LysW-L-glutamyl 5-phosphate <=> LysW-L-glutamate 5-semialdehyde. LysW-L-glutamyl 5-phosphate + NADPH + H+ <=> LysW-L-glutamate 5-semialdehyde + NADP+ + Orthophosphate (R10931, EC 1.2.1.106). Catalysed by [amino group carrier protein]-6-phospho-L-2-aminoadipate/5-phospho-L-glutamate reductase: argC.
* 5-Carboxymethyl-2-hydroxymuconate <=> 5-Carboxy-2-oxohept-3-enedioate (R04379, EC 5.3.3.10). Catalysed by 5-carboxymethyl-2-hydroxymuconate isomerase: FNU76_05545.
* Acetoacetate <=> (R)-3-Hydroxybutanoate. (R)-3-Hydroxybutanoate + NAD+ <=> Acetoacetate + NADH + H+ (R01361, EC 1.1.1.30). Catalysed by 3-hydroxybutyrate dehydrogenase: FNU76_17675.
* 1-Dephospho-KDO2-lipid A <=> 1-PEtN-KDO2-lipid A. Phosphatidylethanolamine + 1-Dephospho-KDO2-lipid A <=> Diacylglycerol + 1-PEtN-KDO2-lipid A (R12202, EC 2.7.8.43). Catalysed by lipid A ethanolaminephosphotransferase: FNU76_21685.
* L-Serine <=> Pyruvate. L-Serine <=> Pyruvate + Ammonia (R00220, EC 4.3.1.17, 4.3.1.19). Catalysed by L-serine dehydratase: FNU76_06680; threonine dehydratase: ilvA.
* 8-Amino-7-(carboxyamino)nonanoate <=> Dethiobiotin. 8-Amino-7-(carboxyamino)nonanoate + ATP <=> Dethiobiotin + ADP + Orthophosphate (R12934, EC 6.3.3.3). Catalysed by dethiobiotin synthetase: bioD.
* CDP-4-dehydro-6-deoxy-D-glucose <=> CDP-4-dehydro-3,6-dideoxy-D-glucose. CDP-4-dehydro-3,6-dideoxy-D-glucose + NAD+ + H2O <=> CDP-4-dehydro-6-deoxy-D-glucose + NADH + H+ (R03391, EC 1.17.1.1). Catalysed by CDP-4-dehydro-6-deoxyglucose reductase, E3: FNU76_14635.
* CDP-4-dehydro-6-deoxy-D-glucose <=> CDP-4-dehydro-3,6-dideoxy-D-glucose. CDP-4-dehydro-3,6-dideoxy-D-glucose + NADP+ + H2O <=> CDP-4-dehydro-6-deoxy-D-glucose + NADPH + H+ (R03392, EC 1.17.1.1). Catalysed by CDP-4-dehydro-6-deoxyglucose reductase, E3: FNU76_14635.
* L-Histidine <=> Hercynine. L-Histidine + 3 S-Adenosyl-L-methionine + H+ <=> Hercynine + 3 S-Adenosyl-L-homocysteine (R01169, EC 2.1.1.44). Catalysed by L-histidine Nalpha-methyltransferase: egtD (FNU76_01260).
* UDP-N-acetyl-2-amino-2-deoxy-D-glucuronate <=> UDP-2-acetamido-2-deoxy-alpha-D-ribo-hex-3-uluronate. UDP-N-acetyl-2-amino-2-deoxy-D-glucuronate + NAD+ <=> UDP-2-acetamido-2-deoxy-alpha-D-ribo-hex-3-uluronate + NADH + H+ (R10140, EC 1.1.1.335). Catalysed by UDP-N-acetyl-2-amino-2-deoxyglucuronate dehydrogenase: FNU76_04840.
* GDP-4-dehydro-6-deoxy-D-mannose <=> GDP-4-amino-4,6-dideoxy-alpha-D-mannose. GDP-4-amino-4,6-dideoxy-alpha-D-mannose + 2-Oxoglutarate <=> GDP-4-dehydro-6-deoxy-D-mannose + L-Glutamate (R10460, EC 2.6.1.102). Catalysed by perosamine synthetase: FNU76_22550.
* 1D-myo-Inositol 3-phosphate <=> myo-Inositol. 1D-myo-Inositol 3-phosphate + H2O <=> myo-Inositol + Orthophosphate (R01187, EC 3.1.3.25). Catalysed by myo-inositol-1(or 4)-monophosphatase: FNU76_01395, FNU76_09860.
* N4-Acetylaminobutanal <=> 4-Acetamidobutanoate. N4-Acetylaminobutanal + NAD+ + H2O <=> 4-Acetamidobutanoate + NADH + H+ (R05050, EC 1.2.1.3). Catalysed by aldehyde dehydrogenase (NAD+): FNU76_16185.
* gamma-L-Glutamylputrescine <=> gamma-Glutamyl-gamma-aminobutyraldehyde. gamma-L-Glutamylputrescine + H2O + Oxygen <=> gamma-Glutamyl-gamma-aminobutyraldehyde + Ammonia + Hydrogen peroxide (R07415, EC 1.4.3.-). Catalysed by gamma-glutamylputrescine oxidase: FNU76_02550, FNU76_07265, FNU76_18145.
* 5-Hydroxy-L-tryptophan <=> Serotonin. 5-Hydroxy-L-tryptophan <=> Serotonin + CO2 (R02701, EC 4.1.1.28). Catalysed by aromatic-L-amino-acid/L-tryptophan decarboxylase: FNU76_12475.
* 3,4-Dihydroxy-L-phenylalanine <=> Dopamine. 3,4-Dihydroxy-L-phenylalanine <=> Dopamine + CO2 (R02080, EC 4.1.1.28). Catalysed by aromatic-L-amino-acid/L-tryptophan decarboxylase: FNU76_12475.
* (S)-Malate <=> Pyruvate + CO2. (S)-Malate + NADP+ <=> Pyruvate + CO2 + NADPH + H+ (R00216, EC 1.1.1.40). Catalysed by malate dehydrogenase (oxaloacetate-decarboxylating)(NADP+): FNU76_18220.
* UDP-alpha-D-galactose <=> UDP-glucose. UDP-glucose <=> UDP-alpha-D-galactose (R00291, EC 5.1.3.2). Catalysed by UDP-glucose 4-epimerase: galE (FNU76_09650).
* sn-Glycerol 3-phosphate <=> 1-Acyl-sn-glycerol 3-phosphate. sn-Glycerol 3-phosphate + Acyl-CoA <=> 1-Acyl-sn-glycerol 3-phosphate + CoA (R00851, EC 2.3.1.15). Catalysed by glycerol-3-phosphate O-acyltransferase: plsB (FNU76_12530).
* 1-Acyl-sn-glycerol 3-phosphate <=> Phosphatidate. Phosphatidate + CoA <=> 1-Acyl-sn-glycerol 3-phosphate + Acyl-CoA (R02241, EC 2.3.1.51). Catalysed by 1-acyl-sn-glycerol-3-phosphate acyltransferase: FNU76_08255, FNU76_09830.
* 1,2-Diacyl-sn-glycerol <=> Triacylglycerol. Triacylglycerol + CoA <=> 1,2-Diacyl-sn-glycerol + Acyl-CoA (R02251, EC 2.3.1.20). Catalysed by wax synthase / diacylglycerol O-acyltransferase: FNU76_19975.
* (S)-1-Pyrroline-5-carboxylate <=> L-Proline. L-Proline + NAD+ <=> (S)-1-Pyrroline-5-carboxylate + NADH + H+ (R01248, EC 1.5.1.2). Catalysed by pyrroline-5-carboxylate reductase: FNU76_05795.
* 3-(Methylthio)propanoyl-CoA <=> 3-(Methylthio)acryloyl-CoA. 3-(Methylthio)propanoyl-CoA + Acceptor <=> 3-(Methylthio)acryloyl-CoA + Reduced acceptor (R11130, EC 1.3.99.41). Catalysed by 3-(methylsulfanyl)propanoyl-CoA dehydrogenase: FNU76_17330.
* Prephenate <=> Phenylpyruvate. Prephenate <=> Phenylpyruvate + H2O + CO2 (R01373, EC 4.2.1.51). Catalysed by chorismate mutase / prephenate dehydratase: pheA.
* Phenylpyruvate <=> L-Phenylalanine. L-Phenylalanine + 2-Oxoglutarate <=> Phenylpyruvate + L-Glutamate (R00694, EC 2.6.1.1, 2.6.1.9). Catalysed by aspartate aminotransferase: FNU76_16710; aspartate aminotransferase: FNU76_04530; histidinol-phosphate aminotransferase: FNU76_09005.
* alpha-D-Glucose 6-phosphate <=> D-Glucose 1-phosphate. D-Glucose 1-phosphate <=> alpha-D-Glucose 6-phosphate (R00959, EC 5.4.2.2). Catalysed by phosphoglucomutase: FNU76_14825; phosphomannomutase / phosphoglucomutase: FNU76_17395.
* L-Ornithine <=> D-Ornithine (R00672, EC 5.1.1.10). Catalysed by amino-acid racemase: FNU76_23035.
* L-Arogenate <=> L-Phenylalanine. L-Arogenate <=> L-Phenylalanine + H2O + CO2 (R00691, EC 4.2.1.51). Catalysed by chorismate mutase / prephenate dehydratase: pheA.
* L-Ornithine <=> Putrescine. L-Ornithine <=> Putrescine + CO2 (R00670, EC 4.1.1.17). Catalysed by ornithine decarboxylase: FNU76_07270.
* Starch <=> D-Glucose 1-phosphate. Starch + Orthophosphate <=> Amylose + D-Glucose 1-phosphate (R02111, EC 2.4.1.1). Catalysed by pullulanase: pulA (FNU76_17650).
* D-Glucose 1-phosphate <=> D-Glucose 6-phosphate (R08639, EC 5.4.2.2). Catalysed by phosphoglucomutase: FNU76_14825; phosphomannomutase / phosphoglucomutase: FNU76_17395.
* Hexadecanoic acid <=> Palmitoyl-CoA. ATP + Hexadecanoic acid + CoA <=> AMP + Palmitoyl-CoA + Diphosphate (R01280, EC 6.2.1.3). Catalysed by long-chain-fatty-acid---CoA ligase: FNU76_13940.
* Ubiquinone + NADH + H+ => Ubiquinol + NAD+. Ubiquinone + NADH + H+ + 4 H+ <=> Ubiquinol + NAD+ + 4 H+ (R11945, EC 7.1.1.2). Catalysed by NADH-quinone oxidoreductase subunit A: FNU76_15530; NADH-quinone oxidoreductase subunit B: FNU76_15535; NADH-quinone oxidoreductase subunit C: FNU76_15540; NADH-quinone oxidoreductase subunit D: FNU76_15545; NADH-quinone oxidoreductase subunit E: nuoE (FNU76_15550); NADH-quinone oxidoreductase subunit F: nuoF (FNU76_15555); NADH-quinone oxidoreductase subunit G: FNU76_15560; NADH-quinone oxidoreductase subunit H: nuoH (FNU76_15565); NADH-quinone oxidoreductase subunit I: nuoI (FNU76_15570); NADH-quinone oxidoreductase subunit J: FNU76_15575; NADH-quinone oxidoreductase subunit K: nuoK (FNU76_15580); NADH-quinone oxidoreductase subunit L: nuoL (FNU76_15585); NADH-quinone oxidoreductase subunit M: FNU76_15590; NADH-quinone oxidoreductase subunit N: nuoN (FNU76_15595).
* D-Ribose 5-phosphate <=> 5-Phospho-alpha-D-ribose 1-diphosphate. ATP + D-Ribose 5-phosphate <=> AMP + 5-Phospho-alpha-D-ribose 1-diphosphate (R01049, EC 2.7.6.1). Catalysed by ribose-phosphate pyrophosphokinase: FNU76_08720.
* 2-Oxoadipate <=> Glutaryl-CoA. 2-Oxoadipate + CoA + NAD+ <=> Glutaryl-CoA + CO2 + NADH + H+ (R01933, EC 1.2.1.-). Catalysed by dihydrolipoyl dehydrogenase: lpdA; 2-oxoglutarate dehydrogenase E2 component (dihydrolipoamide succinyltransferase): odhB.
* Malonyl-[acyl-carrier protein] + Hexadecanoyl-[acp] <=> 3-Oxostearoyl-[acp]. Hexadecanoyl-[acp] + Malonyl-[acyl-carrier protein] <=> 3-Oxostearoyl-[acp] + Acyl-carrier protein + CO2 (R07762, EC 2.3.1.179, 2.3.1.41). Catalysed by 3-oxoacyl-[acyl-carrier-protein] synthase I: FNU76_14780; 3-oxoacyl-[acyl-carrier-protein] synthase II: fabF.
* 3-Oxostearoyl-[acp] <=> (3R)-3-Hydroxyoctadecanoyl-[acyl-carrier protein]. 3-Oxostearoyl-[acp] + NADPH + H+ <=> (3R)-3-Hydroxyoctadecanoyl-[acyl-carrier protein] + NADP+ (R07763, EC 1.1.1.100). Catalysed by 3-oxoacyl-[acyl-carrier protein] reductase: FNU76_05625, fabG.
* (3R)-3-Hydroxyoctadecanoyl-[acyl-carrier protein] <=> (2E)-Octadecenoyl-[acp]. (3R)-3-Hydroxyoctadecanoyl-[acyl-carrier protein] <=> (2E)-Octadecenoyl-[acp] + H2O (R07764, EC 2.3.1.-, 4.2.1.-). Catalysed by 3-hydroxyacyl-[acyl-carrier-protein] dehydratase: fabZ.
* (2E)-Octadecenoyl-[acp] <=> Octadecanoyl-[acyl-carrier protein]. (2E)-Octadecenoyl-[acp] + NADH + H+ <=> Octadecanoyl-[acyl-carrier protein] + NAD+ (R07765, EC 1.3.1.9). Catalysed by enoyl-[acyl-carrier protein] reductase I: fabI.
* Retinol <=> Retinal. Retinol + NAD+ <=> Retinal + NADH + H+ (R02124, EC 1.1.1.1). Catalysed by S-(hydroxymethyl)glutathione dehydrogenase / alcohol dehydrogenase: FNU76_06995.
* CoA <=> Acyl-carrier protein. CoA + Apo-[acyl-carrier protein] <=> Adenosine 3',5'-bisphosphate + Acyl-carrier protein (R01625, EC 2.7.8.7, 2.7.8.-). Catalysed by holo-[acyl-carrier protein] synthase: FNU76_03720; 4'-phosphopantetheinyl transferase: FNU76_06515.
* Acetoacetyl-CoA <=> Acetoacetate. Succinyl-CoA + Acetoacetate <=> Succinate + Acetoacetyl-CoA (R00410, EC 2.8.3.5). Catalysed by 3-oxoacid CoA-transferase subunit A: FNU76_21535; 3-oxoacid CoA-transferase subunit B: FNU76_21540.
* Acetoacetyl-CoA <=> (S)-3-Hydroxybutanoyl-CoA. (S)-3-Hydroxybutanoyl-CoA + NADP+ <=> Acetoacetyl-CoA + NADPH + H+ (R01976, EC 1.1.1.157). Catalysed by 3-hydroxybutyryl-CoA dehydrogenase: FNU76_21655.
* (S)-3-Hydroxybutanoyl-CoA <=> (R)-3-Hydroxybutanoyl-CoA (R03276, EC 5.1.2.3). Catalysed by 3-hydroxyacyl-CoA dehydrogenase / enoyl-CoA hydratase / 3-hydroxybutyryl-CoA epimerase: FNU76_07380.
* (R)-3-Hydroxybutanoyl-CoA <=> Poly-beta-hydroxybutyrate. n (R)-3-Hydroxybutanoyl-CoA <=> Poly-beta-hydroxybutyrate + n CoA (R04254, EC 2.3.1.304). Catalysed by poly[(R)-3-hydroxyalkanoate] polymerase subunit PhaC: phaC (FNU76_05285), FNU76_11330, phaC (FNU76_17730).
* 3-Oxopropanoate <=> beta-Alanine. L-Alanine + 3-Oxopropanoate <=> Pyruvate + beta-Alanine (R00907, EC 2.6.1.18). Catalysed by beta-alanine--pyruvate transaminase: FNU76_16015.
* 3-Oxopropanoate <=> beta-Alanine. beta-Alanine + 2-Oxoglutarate <=> 3-Oxopropanoate + L-Glutamate (R00908, EC 2.6.1.19). Catalysed by 4-aminobutyrate aminotransferase: FNU76_09955.
* Propanoyl-CoA <=> 2-Methylacetoacetyl-CoA. Propanoyl-CoA + Acetyl-CoA <=> CoA + 2-Methylacetoacetyl-CoA (R00927, EC 2.3.1.16). Catalysed by acetyl-CoA acyltransferase: FNU76_20565.
* 2,5-Dichloro-4-oxohex-2-enedioate <=> 2,5-Dichloro-carboxymethylenebut-2-en-4-olide. 2,5-Dichloro-carboxymethylenebut-2-en-4-olide + H2O <=> 2,5-Dichloro-4-oxohex-2-enedioate (R06835, EC 3.1.1.45). Catalysed by carboxymethylenebutenolidase: FNU76_14295.
* L-Glutamate <=> L-Glutamine. L-Glutamine + H2O <=> L-Glutamate + Ammonia (R00256, EC 3.5.1.38, 6.3.5.5). Catalysed by carbamoyl-phosphate synthase large subunit: carB; carbamoyl-phosphate synthase small subunit: carA; glutamin-(asparagin-)ase: FNU76_07130.
* L-Glutamate <=> D-Glutamate (R00260, EC 5.1.1.3). Catalysed by glutamate racemase: FNU76_07640.
* 2-Oxoglutarate <=> L-Glutamate. 2 L-Glutamate + NADP+ <=> L-Glutamine + 2-Oxoglutarate + NADPH + H+ (R00114, EC 1.4.1.13). Catalysed by glutamate synthase (NADPH) large chain: gltB; glutamate synthase (NADPH) small chain: FNU76_14275.
* L-Glutamate <=> (S)-1-Pyrroline-5-carboxylate. (S)-1-Pyrroline-5-carboxylate + NAD+ + 2 H2O <=> L-Glutamate + NADH + H+ (R00707, EC 1.2.1.88). Catalysed by RHH-type transcriptional regulator, proline utilization regulon repressor / proline dehydrogenase / delta 1-pyrroline-5-carboxylate dehydrogenase: putA.
* 2-Oxoglutarate <=> L-Glutamate. L-Glutamate + NAD+ + H2O <=> 2-Oxoglutarate + Ammonia + NADH + H+ (R00243, EC 1.4.1.2). Catalysed by glutamate dehydrogenase: FNU76_01480.
* (4R)-4-Hydroxy-2-oxoglutarate <=> L-erythro-4-Hydroxyglutamate. L-erythro-4-Hydroxyglutamate + 2-Oxoglutarate <=> (4R)-4-Hydroxy-2-oxoglutarate + L-Glutamate (R05052, EC 2.6.1.1). Catalysed by aspartate aminotransferase: FNU76_16710; aspartate aminotransferase: FNU76_04530.
* L-erythro-4-Hydroxyglutamate <=> L-1-Pyrroline-3-hydroxy-5-carboxylate. L-1-Pyrroline-3-hydroxy-5-carboxylate + NAD+ + 2 H2O <=> L-erythro-4-Hydroxyglutamate + NADH + H+ (R04444, EC 1.2.1.88). Catalysed by RHH-type transcriptional regulator, proline utilization regulon repressor / proline dehydrogenase / delta 1-pyrroline-5-carboxylate dehydrogenase: putA.
* L-erythro-4-Hydroxyglutamate <=> L-1-Pyrroline-3-hydroxy-5-carboxylate. L-1-Pyrroline-3-hydroxy-5-carboxylate + NADP+ + 2 H2O <=> L-erythro-4-Hydroxyglutamate + NADPH + H+ (R04445, EC 1.2.1.88). Catalysed by RHH-type transcriptional regulator, proline utilization regulon repressor / proline dehydrogenase / delta 1-pyrroline-5-carboxylate dehydrogenase: putA.
* L-erythro-4-Hydroxyglutamate <=> L-4-Hydroxyglutamate semialdehyde. L-erythro-4-Hydroxyglutamate + NADH + H+ <=> L-4-Hydroxyglutamate semialdehyde + NAD+ + H2O (R05051, EC 1.2.1.88). Catalysed by RHH-type transcriptional regulator, proline utilization regulon repressor / proline dehydrogenase / delta 1-pyrroline-5-carboxylate dehydrogenase: putA.
* (4R)-4-Hydroxy-2-oxoglutarate <=> L-erythro-4-Hydroxyglutamate. D-Aspartate + (4R)-4-Hydroxy-2-oxoglutarate <=> Oxaloacetate + L-erythro-4-Hydroxyglutamate (R05053, EC 2.6.1.21). Catalysed by D-alanine transaminase: FNU76_06870.
* Glycine <=> L-2-Amino-3-oxobutanoic acid. Acetyl-CoA + Glycine <=> CoA + L-2-Amino-3-oxobutanoic acid (R00371, EC 2.3.1.29). Catalysed by glycine C-acetyltransferase: FNU76_19730.
* Glycine <=> L-Threonine. L-Threonine <=> Glycine + Acetaldehyde (R00751, EC 4.1.2.48). Catalysed by threonine aldolase: ltaE (FNU76_12345).
* L-Threonine <=> L-2-Amino-3-oxobutanoic acid. L-Threonine + NAD+ <=> L-2-Amino-3-oxobutanoic acid + NADH + H+ (R01465, EC 1.1.1.103). Catalysed by threonine 3-dehydrogenase: FNU76_19735.
* Pyruvate <=> (S)-Lactate. (S)-Lactate + 2 Ferricytochrome c <=> Pyruvate + 2 Ferrocytochrome c + 2 H+ (R00196, EC 1.1.2.3). Catalysed by L-lactate dehydrogenase (cytochrome): FNU76_13080.
* Acetate <=> Acetyl adenylate. ATP + Acetate <=> Diphosphate + Acetyl adenylate (R00316, EC 6.2.1.1). Catalysed by acetyl-CoA synthetase: acs.
* Acetyl adenylate <=> Acetyl-CoA. Acetyl adenylate + CoA <=> AMP + Acetyl-CoA (R00236, EC 6.2.1.1). Catalysed by acetyl-CoA synthetase: acs.
* Acetaldehyde <=> Acetate. Acetaldehyde + NAD+ + H2O <=> Acetate + NADH + H+ (R00710, EC 1.2.1.3). Catalysed by aldehyde dehydrogenase (NAD+): FNU76_16185.
* Acetaldehyde <=> Phosphonoacetaldehyde. Phosphonoacetaldehyde + H2O <=> Acetaldehyde + Orthophosphate (R00747, EC 3.11.1.1). Catalysed by phosphonoacetaldehyde hydrolase: FNU76_03300.
* alpha-D-Ribose 1,2-cyclic phosphate 5-phosphate <=> D-Ribose 1,5-bisphosphate. alpha-D-Ribose 1,2-cyclic phosphate 5-phosphate + H2O <=> D-Ribose 1,5-bisphosphate (R10205, EC 3.1.4.55). Catalysed by phosphoribosyl 1,2-cyclic phosphate phosphodiesterase: FNU76_04635.
* Acetyl phosphate <=> Acetate. Acetyl phosphate + H2O <=> Acetate + Orthophosphate (R00317, EC 3.6.1.7). Catalysed by acylphosphatase: FNU76_22675.
* Pyruvate <=> Acetyl-CoA. Pyruvate + CoA + NAD+ <=> Acetyl-CoA + CO2 + NADH + H+ (R00209, EC 1.2.1.104). Catalysed by pyruvate dehydrogenase E1 component: aceE (FNU76_23415); dihydrolipoyl dehydrogenase: lpdA; pyruvate dehydrogenase E2 component (dihydrolipoyllysine-residue acetyltransferase): aceF (FNU76_23420).
* Pyruvate <=> (R)-Lactate. (R)-Lactate + NAD+ <=> Pyruvate + NADH + H+ (R00704, EC 1.1.1.28). Catalysed by D-lactate dehydrogenase: FNU76_05435.
* Pyruvate <=> L-Cysteine. L-Cysteine + H2O <=> Hydrogen sulfide + Pyruvate + Ammonia (R00782, EC 4.4.1.1). Catalysed by cystathionine gamma-lyase: FNU76_07930.
* L-Cystine <=> Thiocysteine. L-Cystine + H2O <=> Pyruvate + Ammonia + Thiocysteine (R02408, EC 4.4.1.1). Catalysed by cystathionine gamma-lyase: FNU76_07930.
* L-Cysteate <=> 3-Sulfopyruvate. L-Cysteate + 2-Oxoglutarate <=> 3-Sulfopyruvate + L-Glutamate (R02433, EC 2.6.1.1). Catalysed by aspartate aminotransferase: FNU76_16710; aspartate aminotransferase: FNU76_04530.
* Pyruvate <=> D-Alanine. D-Alanine + 2-Oxoglutarate <=> Pyruvate + D-Glutamate (R01148, EC 2.6.1.21). Catalysed by D-alanine transaminase: FNU76_06870.
* D-Alanine <=> D-Alanyl-D-alanine. ATP + 2 D-Alanine <=> ADP + Orthophosphate + D-Alanyl-D-alanine (R01150, EC 6.3.2.4). Catalysed by D-alanine-D-alanine ligase: FNU76_10365.
* D-Alanine <=> O-D-Alanyl-poly(ribitol phosphate). ATP + D-Alanine + Poly(ribitol phosphate) <=> AMP + Diphosphate + O-D-Alanyl-poly(ribitol phosphate) (R02718, EC 6.1.1.13). Catalysed by D-alanine--poly(phosphoribitol) ligase subunit 1: FNU76_21590.

This pathway is Metabolic pathways - Chitinimonas arctica.
KEGG pathway cari01100
